One subsystem of Pichia pastoris GEM model (genmnz/ashry), a genome-scale metabolic model of Komagataella pastoris: 60 reactions.

reaction | equation | compartment | EC | gene rule | PMID
phospholipase B (phosphatidylcholine), yeast-specific (extracellular) | H2O + Phosphatidylcholine, yeast-specific => H+ + Average fatty acid + 1-Acyl-sn-glycerol-3-phosphocholine, yeast-specific | extracellular space | 3.1.1.4 | - | -
phospholipase B (1-Acyl-sn-glycerol-3-phosphocholine), yeast-specific (extracellular) | H2O + 1-Acyl-sn-glycerol-3-phosphocholine, yeast-specific => H+ + Average fatty acid + sn-glycero-3-Phosphocholine | extracellular space | - | - | -
inositol-1,3,4,5-triphosphate 6-kinase, nucleus | ATP + 1D-myo-Inositol 1,3,4,5-tetrakisphosphate => ADP + H+ + 1D-myo-Inositol 1,3,4,5,6-pentakisphosphate | nucleus | - | - | -
CDP-Diacylglycerol synthetase, yeast-specific, mitochondrial | H+ + CTP + Phosphatidate, yeast-specific <=> Diphosphate + CDP-diacylglycerol | mitochondria | 2.7.7.41 | - | -
phosphatidylserine synthase, yeast-specific, mitochondrial | L-Serine + CDP-diacylglycerol <=> H+ + CMP + phosphatidylserine, yeast-specific | mitochondria | - | - | -
phosphatidylserine decarboxylase, yeast-specific, mitochondrial | H+ + phosphatidylserine, yeast-specific => CO2 + phosphatidylethanolamine, yeast-specific | mitochondria | 4.1.1.65 | - | -
CDP-diacylglycerol--serine O-phosphatidyltransferae, yeast-specific, mitochondrial | Glycerol 3-phosphate + CDP-diacylglycerol <=> H+ + CMP + Phosphatidylglycerophosphate, yeast-specific | mitochondria | 2.7.8.5 | - | -
phosphatidylglycerol phosphate phosphatase A, yeast-specific, mitochondrial | H2O + Phosphatidylglycerophosphate, yeast-specific => Phosphate + Phosphatidylglycerol, yeast-specific | mitochondria | 3.1.3.27 | - | -
cardiolipin synthase, yeast-specific, mitochondrial | CDP-diacylglycerol + Phosphatidylglycerol, yeast-specific => H+ + CMP + Cardiolipin, yeast-specific | mitochondria | 2.7.8.- | - | -
cardiolipin acylhydrolase | H2O + Cardiolipin, yeast-specific => H+ + Monolysocardiolipin + Average fatty acid | mitochondria | 3.1.1.- | - | -
monolysocardiolipin acyltransferase | Average acyl-CoA + Monolysocardiolipin => CoA + Cardiolipin, yeast-specific | mitochondria | 2.3.1.- | - | -
phospholipase B (phosphatidylinositol), yeast-specific (extracellular) | 2 H2O + phosphatidyl-1D-myo-inositol, yeast-specific => 2 H+ + 2 Average fatty acid + sn-Glycero-3-phospho-1-inositol | extracellular space | - | - | -
alkaline phosphatase | H2O + Dihydroxyacetone phosphate => Phosphate + Dihydroxyacetone | cytosol | 3.1.3.1 | - | -
alkaline phosphatase | H2O + Dihydroxyacetone phosphate => Phosphate + Dihydroxyacetone | vacuole | 3.1.3.1 | - | -
phosphatidylserine decarboxylase, yeast-specific, vacuolar | H+ + phosphatidylserine, yeast-specific => CO2 + phosphatidylethanolamine, yeast-specific | vacuole | 4.1.1.65 | - | -
diacylglycerol pyrophosphate phosphatase, yeast-specific | H2O + Phosphatidate, yeast-specific => Phosphate + 1,2-Diacylglycerol, yeast-specific | endoplasmic Reticulum | 3.1.3.4 | - | -
glycerol 3-phosphate acyltransferase (glycerone phosphate), yeast-specific | Dihydroxyacetone phosphate + Average acyl-CoA => CoA + 1-Acyl-glycerone 3-phosphate, yeast-specific | cytosol | 2.3.1.42 | - | -
acyldihydroxyacetonephosphate reductase, yeast-specific | H+ + NADPH + 1-Acyl-glycerone 3-phosphate, yeast-specific => NADP + 1-Acyl-sn-glycerol 3-phosphate | cytosol | 1.1.1.101 | - | -
1-acyl-sn-glycero-3-phosphoglycerol O-acyltransferase | Glycerol 3-phosphate + 1-Acyl-sn-glycerol 3-phosphate => Phosphate + 1-Acyl-sn-glycero-3-phosphoglycerol | cytosol | - | - | -
acyl-CoA:1-acyl-sn-glycero-3-phosphoglycerol O-acyltransferase | Average acyl-CoA + 1-Acyl-sn-glycero-3-phosphoglycerol <=> CoA + Phosphatidylglycerol, yeast-specific | cytosol | 2.3.1.- | - | -
Phosphatidylglycerol cholinephosphohydrolase | H2O + Phosphatidylglycerol, yeast-specific => H+ + Glycerol 3-phosphate + 1,2-Diacylglycerol, yeast-specific | cytosol | 3.1.4.3 | - | -
Diacylglycerol acyl-hydrolase | H2O + 1,2-Diacylglycerol, yeast-specific => H+ + Average fatty acid + Monoacylglycerol | cytosol | 3.1.1.3 | - | -
Monoacylglycerol hydrolase | H2O + Monoacylglycerol => H+ + Glycerol + Average fatty acid | cytosol | - | - | -
S-adenosyl-L-methionine:1,2-diacyl-sn-glycerol 3-amino-3-carboxypropyltransferase | S-Adenosyl-L-methionine + 1,2-Diacylglycerol, yeast-specific => H+ + 5-Methylthioadenosine + Diacylglycerylhomoserine | cytosol | - | - | -
diacylglycerol cholinephosphotransferase, yeast-specific | 1,2-Diacylglycerol, yeast-specific + CDP-choline => H+ + CMP + Phosphatidylcholine, yeast-specific | cytosol | 2.7.8.2 | - | -
phospholipase A2 | H2O + Phosphatidylcholine, yeast-specific => H+ + Average fatty acid + 1-Acyl-sn-glycerol-3-phosphocholine, yeast-specific | cytosol | 3.1.1.5 | - | -
lysophospholipase | H2O + 1-Acyl-sn-glycerol-3-phosphocholine, yeast-specific => H+ + sn-glycero-3-Phosphocholine + Average fatty acid | cytosol | 3.1.1.5 | - | -
Lyso-phosphatidylcholine acyltransferase acyltransferase, yeast-specific | Average acyl-CoA + 1-Acyl-sn-glycerol-3-phosphocholine, yeast-specific => CoA + Phosphatidylcholine, yeast-specific | cytosol | 2.3.1.23 | - | -
pyruvate carboxylase | H2O + Phosphatidylcholine, yeast-specific => H+ + Choline phosphate + 1,2-Diacylglycerol, yeast-specific | cytosol | 3.1.4.3 | - | -
Ethanolaminephosphotransferase, yeast-specific | 1,2-Diacylglycerol, yeast-specific + CDP-ethanolamine <=> H+ + CMP + phosphatidylethanolamine, yeast-specific | cytosol | 2.7.8.1 | - | -
Phosphlipase A (phosphatidylethanolamine) | H2O + phosphatidylethanolamine, yeast-specific => H+ + Average fatty acid + 1-Acyl-sn-glycero-3-phosphoethanolamine | cytosol | 3.1.1.4 | - | -
Lysophospholipase L (acyl-glycerophosphoethanolamine) | H2O + 1-Acyl-sn-glycero-3-phosphoethanolamine => H+ + Average fatty acid + sn-glycero-3-Phosphoethanolamine | cytosol | 3.1.1.5 | - | -
Glycerophosphodiester phosphodiesterase (Glycerophosphoethanolamine) | H2O + sn-glycero-3-Phosphoethanolamine => H+ + Glycerol 3-phosphate + Ethanolamine | cytosol | 3.1.4.46 | - | -
Ethanolamine kinase | ATP + Ethanolamine => H+ + ADP + Ethanolamine phosphate | cytosol | 2.7.1.82 | - | -
phosphoethanolamine cytidyltransferase | H+ + CTP + Ethanolamine phosphate => Diphosphate + CDP-ethanolamine | cytosol | 2.7.7.14 | - | -
glycerol 3-phosphate acyltransferase (glycerol 3-phosphate), yeast-specific | Glycerol 3-phosphate + Average acyl-CoA => CoA + 1-Acyl-sn-glycerol 3-phosphate | cytosol | 2.3.1.15 | - | -
1-Acyl-glycerol-3-phosphate acyltransferase, yeast-specific | Average acyl-CoA + 1-Acyl-sn-glycerol 3-phosphate => CoA + Phosphatidate, yeast-specific | cytosol | 2.3.1.51 | - | -
phosphatidate kinase, yeast-specific | ATP + Phosphatidate, yeast-specific => ADP + diacylglycerol pyrophosphate, yeast-specific | cytosol | - | - | -
lipid phosphate phosphatase, yeast-specific | H2O + diacylglycerol pyrophosphate, yeast-specific => H+ + Phosphate + Phosphatidate, yeast-specific | cytosol | - | - | -
diacylglycerol pyrophosphate phosphatase, yeast-specific | H2O + Phosphatidate, yeast-specific => Phosphate + 1,2-Diacylglycerol, yeast-specific | cytosol | 3.1.3.4 | - | -
CDP-Diacylglycerol synthetase, yeast-specific | H+ + CTP + Phosphatidate, yeast-specific <=> Diphosphate + CDP-diacylglycerol | cytosol | 2.7.7.41 | - | -
phosphatidylinositol synthase, yeast-specific | myo-Inositol + CDP-diacylglycerol => H+ + CMP + phosphatidyl-1D-myo-inositol, yeast-specific | cytosol | 2.7.8.11 | - | -
1-phosphatidylinositol 3-kinase, yeast-specific | ATP + phosphatidyl-1D-myo-inositol, yeast-specific => H+ + ADP + 1-Phosphatidyl-1D-myo-inositol 3-phosphate | cytosol | 2.7.1.137 | - | -
phosphatidylinositol-3-phosphate 5-kinase, yeast-specfic | ATP + 1-Phosphatidyl-1D-myo-inositol 3-phosphate => H+ + ADP + 1-Phosphatidyl-1D-myo-inositol 3,5-bisphosphate | cytosol | - | - | -
phosphatidylinositol 4-kinase, yeast-specific | ATP + phosphatidyl-1D-myo-inositol, yeast-specific => H+ + ADP + 1-Phosphatidyl-1D-myo-inositol 4-phosphate | cytosol | 2.7.1.67 | - | -
phosphatidylinositol-4-phosphate 5-kinase, yeast-specfic | ATP + 1-Phosphatidyl-1D-myo-inositol 4-phosphate => H+ + ADP + 1-Phosphatidyl-D-myo-inositol 4,5-bisphosphate, yeast-specific | cytosol | 2.7.1.68 | - | -
1-phosphatidylinositol-4,5-bisphosphate phosphodiesterase, yeast-specific | H2O + 1-Phosphatidyl-D-myo-inositol 4,5-bisphosphate, yeast-specific => H+ + 1,2-Diacylglycerol, yeast-specific + 1D-myo-Inositol 1,4,5-trisphosphate | cytosol | 3.1.4.11 | - | -
1-phosphatidylinositol-4,5-bisphosphate 5-phosphatase, yeast-specific | H2O + 1-Phosphatidyl-D-myo-inositol 4,5-bisphosphate, yeast-specific => Phosphate + 1-Phosphatidyl-1D-myo-inositol 4-phosphate | cytosol | 3.1.3.36 | - | -
phosphatidylserine synthase, yeast-specific | L-Serine + CDP-diacylglycerol <=> H+ + CMP + phosphatidylserine, yeast-specific | cytosol | 2.7.8.8 | - | -
Acyl-CoA:1-acyl-sn-glycero-3-phosphoethanolamine O-acyltransferase | Average acyl-CoA + 1-Acyl-sn-glycero-3-phosphoethanolamine => CoA + phosphatidylethanolamine, yeast-specific | cytosol | 2.3.1.23 | - | -
Phosphatidylethanolamine phosphatidohydrolase | H2O + phosphatidylethanolamine, yeast-specific => H+ + Phosphatidate, yeast-specific + Ethanolamine | cytosol | 3.1.4.3 | - | -
Phosphatidylethanolamine ethanolaminephosphohydrolase | H2O + phosphatidylethanolamine, yeast-specific => H+ + Ethanolamine phosphate + 1,2-Diacylglycerol, yeast-specific | cytosol | 3.1.4.3 | - | -
phosphatidylethanolamine N-methyltransferase, yeast-specific | S-Adenosyl-L-methionine + phosphatidylethanolamine, yeast-specific => H+ + S-Adenosyl-L-homocysteine + Phosphatidyl-N-methylethanolamine, yeast-specific | cytosol | 2.1.1.17 | - | -
methylene-fatty-acyl-phospholipid synthase, yeast-specific | S-Adenosyl-L-methionine + Phosphatidyl-N-methylethanolamine, yeast-specific => H+ + S-Adenosyl-L-homocysteine + Phosphatidyl-N-dimethylethanolamine | cytosol | 2.1.1.71 | - | -
Phosphatidyl-N-methylethanolamine N-methyltransferase, yeast-specific | S-Adenosyl-L-methionine + Phosphatidyl-N-dimethylethanolamine => H+ + S-Adenosyl-L-homocysteine + Phosphatidylcholine, yeast-specific | cytosol | 2.1.1.71 | - | -
phospholipase D, yeast-specific | H2O + Phosphatidylcholine, yeast-specific => H+ + Choline + Phosphatidate, yeast-specific | cytosol | 3.1.4.4 | - | -
Choline kinase | ATP + Choline => H+ + ADP + Choline phosphate | cytosol | 2.7.1.32 | - | -
choline phosphate cytididyltransferase | H+ + CTP + Choline phosphate => Diphosphate + CDP-choline | cytosol | 2.7.7.15 | - | -
myo-inositol 1-phosphatase | H2O + 1D-myo-Inositol 1-phosphate => Phosphate + myo-Inositol | cytosol | 3.1.3.25 | - | -
phosphatidylserine decarboxylase, yeast-specific, Golgi | H+ + phosphatidylserine, yeast-specific => CO2 + phosphatidylethanolamine, yeast-specific | Golgi Apparatus | 4.1.1.65 | - | -

Subsystem: Phospholipid Metabolism